MegaModel for ASV00588;seqs=31897;samples=216 from 1 members (ModelSEED/MicrobiomeNotebooks): Cell wall biosynthesis
Organism: an organism or community that the file does not name
27 reactions and 5 genes.
The model file names no subsystems; reactions are grouped by the subsystem or pathway that their identifiers have in BiGG, VMH, KEGG or MetaCyc, so a group may be only a fragment of its pathway.

1. R07384 (CDPEAS)
   CMP + Plasmenylethanolamine + 2 H+ ⇌ 1-Alkenyl-2-acylglycerol + CDP-ethanolamine(1-)  (cytosol)
   Genes: g.1364.peg.1684

2. CDP-glycerol polyglycerophosphate glycerophosphotransferase (CDPGLYCGPT)
   N-Acetyl-beta-D-mannosaminyl-1,4-N-acetyl-D- glucosaminyldiphosphoundecaprenol + 45 CDPglycerol ⇌ 45 CMP + 45 H+ + Prenol-45n teichoic acid  (cytosol)

3. D-alanine-polyphosphoribitol ligase (ALAPGPL)
   Prenol-45n teichoic acid + 45 D-alanine + 45 ATP → Prenol-45n teichoic acid-alanine substituted + 45 AMP + 45 H2O + 45 Diphosphate  (cytosol)

4. Teichoic acid D-alanine substituted export (TECAAE)
   Peptidoglycan polymer (n-1 subunits) + Prenol-45n teichoic acid-alanine substituted ⇌ glycerol teichoic acid (n=45), linked, D-ala substituted + Undecaprenyl phosphate  (cytosol)

5. Teichoic acid glucose substituted export (TECAGE)
   Peptidoglycan polymer (n-1 subunits) + Prenol-45n teichoic acid-glucose substituted ⇌ glycerol teichoic acid (n=45), linked, glucose substituted + Undecaprenyl phosphate  (cytosol)

6. Teichoic acid unsubstituted export (TECAUE)
   Peptidoglycan polymer (n-1 subunits) + Prenol-45n teichoic acid ⇌ glycerol teichoic acid (n=45), linked, unsubstituted + Undecaprenyl phosphate  (cytosol)

7. Polyglycerol-phosphate alpha-glucosyltransferase (PGPGT)
   Prenol-45n teichoic acid + 45 UDPglucose ⇌ Prenol-45n teichoic acid-glucose substituted + 45 H+ + 45 UDP  (cytosol)

8. Hexadecanoyl(palmitoyl)-glycerol-3-phosphate O-acyltransferase (HDG3PACT)
   Glycerol 3-phosphate + fa6coa,Iso-C16:0 CoA Isohexadecanoyl-CoA ⇌ 1-hexadecanoyl-sn-glycerol 3-phosphate + CoA  (cytosol)
   Genes: g.1364.peg.1612 and g.1364.peg.581

9. isoheptadecanoyl-UDP-glucosyltransferase (monoglucosyl) (IHDUDPMG)
   1,2-Diisoheptadecanoyl-sn-glycerol + UDPglucose ⇌ H+ + Monoglucosyl-1,2 diisoheptadecanoylglycerol + UDP  (cytosol)

10. isoheptadecanoyl-UDP-glucosyltransferase (diglucosyl) (IHDUDPG)
   Monoglucosyl-1,2 diisoheptadecanoylglycerol + UDPglucose ⇌ Diglucosyl-1,2 diisoheptadecanoylglycerol + H+ + UDP  (cytosol)

11. isoheptadecanoyl-lipoteichoic acid synthesis (n=24), linked, unsubstituted (TECA1SI17), EC 2.7.8.12
   24 CDPglycerol + Diglucosyl-1,2 diisoheptadecanoylglycerol ⇌ Isoheptadecanoyllipoteichoic acid (n=24), linked, unsubstituted + 24 CMP + 24 H+  (cytosol)

12. Isoheptadecanoyl-lipoteichoic acid synthesis n=24 linked glucose substituted (TECA2SI17)
   Isoheptadecanoyllipoteichoic acid (n=24), linked, unsubstituted + 24 UDPglucose ⇌ Isoheptadecanoyllipoteichoic acid (n=24), linked, glucose substituted + 24 H+ + 24 UDP  (cytosol)

13. Isoheptadecanoyl-lipoteichoic acid synthesis n=24 unlinked D-alanine substituted (TECA3SI17)
   24 D-alanine + 24 ATP + Isoheptadecanoyllipoteichoic acid (n=24), linked, unsubstituted → Isoheptadecanoyllipoteichoic acid (n=24), linked, D-alanine substituted + 24 AMP + 24 H2O + 24 Diphosphate  (cytosol)

14. isoheptadecanoyl-lipoteichoic acid synthesis (n=24), linked, N-acetylglucosamine substituted (TECA5SI17), EC 2.7.8.-
   Isoheptadecanoyllipoteichoic acid (n=24), linked, unsubstituted + 24 UDP-N-acetyl-alpha-D-glucosamine(2-) ⇌ Isoheptadecanoyllipoteichoic acid (n=24), linked, N-acetyl-D-glucosamine + 24 H+ + 24 UDP  (cytosol)

15. Peptidoglycan subunit synthesis (PEPGLY)
   Peptidoglycan polymer (n-1 subunits) + H+ + Undecaprenyl-diphospho-N-acetylmuramoyl-(N-acetylglucosamine)-L-ala-D-glu-meso-2,6-diaminopimeloyl-D-ala-D-ala → Peptidoglycan polymer (n subunits) + Undecaprenyl diphosphate + CO2  (cytosol)
   Genes: g.1364.peg.1197 or g.1364.peg.1759

16. Stearoyl-UDP-glucosyltransferase monoglucosyl (SUDPMGT)
   1,2-Diacyl-sn-glycerol (dioctadecanoyl, n-C18:0) + UDPglucose → H+ + Monoglucosyl-1,2 distearoylglycerol + UDP  (cytosol)

17. Stearoyl-UDP-glucosyltransferase diglucosyl (SUDPDGT)
   Monoglucosyl-1,2 distearoylglycerol + UDPglucose → Diglucosyl-1,2 distearoylglycerol + H+ + UDP  (cytosol)

18. stearoyl-lipoteichoic acid synthesis (n=24), linked, unsubstituted (TECA1S180), EC 2.7.8.12
   24 CDPglycerol + Diglucosyl-1,2 distearoylglycerol ⇌ Stearoyllipoteichoic acid (n=24), linked, unsubstituted + 24 CMP + 24 H+  (cytosol)

19. Stearoyl-lipoteichoic acsd synthesis n=24 linked glucose substituted (TECA2S180)
   Stearoyllipoteichoic acid (n=24), linked, unsubstituted + 24 UDPglucose ⇌ Stearoyllipoteichoic acid (n=24), linked, glucose substituted + 24 H+ + 24 UDP  (cytosol)

20. Stearoyl-lipoteichoic acid synthesis n=24 unlinked D-alanine substituted (TECA3S180)
   24 D-alanine + 24 ATP + Stearoyllipoteichoic acid (n=24), linked, unsubstituted → Stearoyllipoteichoic acid (n=24), linked, D-alanine substituted + 24 AMP + 24 H2O + 24 Diphosphate  (cytosol)

21. stearoyl-lipoteichoic acid synthesis (n=24), linked, N-acetylglucosamine substituted (TECA5S180), EC 2.7.8.-
   Stearoyllipoteichoic acid (n=24), linked, unsubstituted + 24 UDP-N-acetyl-alpha-D-glucosamine(2-) ⇌ Stearoyllipoteichoic acid (n=24), linked, N-acetyl-D-glucosamine + 24 H+ + 24 UDP  (cytosol)

22. Tetradecanoyl-CoA(myristoyl)-glycerol-3-phosphate O-acyltransferase (TDG3PACT)
   Glycerol 3-phosphate + Tetradecanoyl-CoA (n-C14:0CoA) ⇌ 1-tetradecanoyl-sn-glycerol 3-phosphate + CoA  (cytosol)
   Genes: g.1364.peg.581 and g.1364.peg.1612

23. anteisoheptadecanoyl-lipoteichoic acid synthesis (n=24), linked, unsubstituted (TECA1SAI17), EC 2.7.8.12
   24 CDPglycerol + Diglucosyl-1,2 dianteisoheptadecanoylglycerol ⇌ Anteisoheptadecanoyllipoteichoic acid (n=24), linked, unsubstituted + 24 CMP + 24 H+  (cytosol)

24. Anteisoheptadecanoyl-lipoteichoic acid synthesis n=24 linked glucose substituted (TECA2SAI17)
   Anteisoheptadecanoyllipoteichoic acid (n=24), linked, unsubstituted + 24 UDPglucose ⇌ Anteisoheptadecanoyllipoteichoic acid (n=24), linked, glucose substituted + 24 H+ + 24 UDP  (cytosol)

25. Anteisoheptadecanoyl-lipoteichoic acid synthesis n=24 unlinked D-alanine substituted (TECA3SAI17)
   Anteisoheptadecanoyllipoteichoic acid (n=24), linked, unsubstituted + 24 D-alanine + 24 ATP → Anteisoheptadecanoyllipoteichoic acid (n=24), linked, D-alanine substituted + 24 AMP + 24 H2O + 24 Diphosphate  (cytosol)

26. anteisoheptadecanoyl-lipoteichoic acid synthesis (n=24), linked, N-acetylglucosamine substituted (TECA5SAI17), EC 2.7.8.-
   Anteisoheptadecanoyllipoteichoic acid (n=24), linked, unsubstituted + 24 UDP-N-acetyl-alpha-D-glucosamine(2-) ⇌ Anteisoheptadecanoyllipoteichoic acid (n=24), linked, N-acetyl-D-glucosamine + 24 H+ + 24 UDP  (cytosol)

27. Minor teichoic acid synthesis (n=30) (TECA4S)
   30 UDP-N-acetyl-D-galactosamine(2-) + H2O + 30 UDPglucose ⇌ minor teichoic acid (acetylgalactosamine glucose phosphate, n=30) + 30 UDP + 30 UMP  (cytosol)